One subsystem of Path2Models BMID000000142747, a genome-scale metabolic model of Leptospira interrogans serogroup Icterohaemorrhagiae serovar Lai (strain IPAV): 26 reactions and 25 genes.
The model assigns no subsystems; reactions are grouped by the KEGG pathway of their KEGG reaction, so a group may be only a fragment of its pathway. Arrows are two-way because the pipeline did not curate directions.

1. UTP:alpha-D-glucose-1-phosphate uridylyltransferase, EC 2.7.7.9
   H(+) + diphosphate(3-) + UDP-D-glucose(2-) <=> H(+) + UTP (3-) + alpha-D-glucose 1-phosphate(2-)  (intracellular)
   Genes: LIF_B206

2. alpha-D-Glucose 1-phosphate 1,6-phosphomutase, EC 5.4.2.10, 5.4.2.2, 5.4.2.5, 5.4.2.6, 5.4.2.8
   alpha-D-glucose 6-phosphate(2-) <=> alpha-D-glucose 1-phosphate(2-)  (intracellular)
   Genes: LIF_A1752

3. CTP:alpha-D-glucose-1-phosphate cytidylyltransferase, EC 2.7.7.33
   H(+) + diphosphate(3-) + CDP-D-glucose(2-) <=> H(+) + CTP(3-) + alpha-D-glucose 1-phosphate(2-)  (intracellular)
   Genes: LIF_A1317

4. CTP:N-acetylneuraminate cytidylyltransferase, EC 2.7.7.43
   H(+) + diphosphate(3-) + CMP-N-acetyl-beta-neuraminate <=> N-acetylneuraminate + CTP(3-)  (intracellular)
   Genes: LIF_A1292 or LIF_A1302

5. phosphoenolpyruvate:N-acetyl-D-mannosamine C-(1-carboxyvinyl)transferase (phosphate-hydrolysing, 2-carboxy-2-oxoethyl-forming), EC 2.5.1.56, 4.1.3.19
   H2O + N-acetyl-alpha-D-mannosamine + phosphoenolpyruvate <=> N-acetylneuraminate + phosphate  (intracellular)
   Genes: LIF_A1296 or LIF_A1300

6. CTP:N-glycoloylneuraminate cytidylyltransferase, EC 2.7.7.43
   H(+) + diphosphate(3-) + CMP-N-glycoloyl-beta-neuraminate(2-) <=> N-glycoloylneuraminate + CTP(3-)  (intracellular)
   Genes: LIF_A1292 or LIF_A1302

7. D-mannose 6-phosphate 1,6-phosphomutase, EC 5.4.2.8
   alpha-D-mannose 1-phosphate(2-) <=> D-mannopyranose 6-phosphate(2-)  (intracellular)
   Genes: LIF_A3042

8. D-mannose-6-phosphate aldose-ketose-isomerase, EC 5.3.1.8
   beta-D-fructofuranose 6-phosphate(2-) <=> D-mannopyranose 6-phosphate(2-)  (intracellular)
   Genes: LIF_A0536

9. GDP-L-fucose:NADP+ 4-oxidoreductase (3,5-epimerizing), EC 1.1.1.271
   H(+) + GDP-4-dehydro-6-deoxy-alpha-D-mannose(2-) + NADPH <=> GDP-beta-L-fucose(2-) + NADP(+)  (intracellular)
   Genes: LIF_A1264

10. UDP-N-acetylmuramate:NADP+ oxidoreductase, EC 1.1.1.158
   H(+) + UDP-N-acetyl-3-O-(1-carboxylatovinyl)-alpha-D-glucosamine + NADPH <=> NADP(+) + UDP-N-acetyl-alpha-D-muramate  (intracellular)
   Genes: LIF_A3139

11. UDP-N-acetylmuramate:NADP+ oxidoreductase, EC 1.1.1.158
   H(+) + NADH(2-) + UDP-N-acetyl-3-O-(1-carboxylatovinyl)-alpha-D-glucosamine <=> UDP-N-acetyl-alpha-D-muramate + NAD(+)  (intracellular)
   Genes: LIF_A3139

12. UDP-glucose:NAD+ 6-oxidoreductase, EC 1.1.1.22
   H2O + UDP-D-glucose(2-) + 2 NAD(+) <=> 3 H(+) + 2 NADH(2-) + UDP-alpha-D-glucuronate(3-)  (intracellular)
   Genes: LIF_A1170

13. GDP-mannose 4,6-hydro-lyase (GDP-4-dehydro-6-deoxy-D-mannose-forming), EC 4.2.1.47
   H2O + GDP-4-dehydro-6-deoxy-alpha-D-mannose(2-) <=> GDP-alpha-D-mannose  (intracellular)
   Genes: LIF_A3168

14. UDP-glucose 4-epimerase, EC 5.1.3.2
   UDP-D-glucose(2-) <=> UDP-alpha-D-galactose  (intracellular)
   Genes: LIF_A1267 or LIF_A1320 or LIF_A3154

15. ATP:D-galactose 1-phosphotransferase, EC 2.7.1.6
   H(+) + alpha-D-galactose 1-phosphate(2-) + ADP <=> ATP + D-galactopyranose  (intracellular)
   Genes: LIF_A3107

16. UDP-N-acetyl-D-glucosamine 2-epimerase, EC 3.2.1.-, 3.2.1.183, 5.1.3.14
   H2O + UDP-N-acetyl-alpha-D-glucosamine(2-) <=> H(+) + UDP + N-acetyl-alpha-D-mannosamine  (intracellular)
   Genes: LIF_A1331

17. UDP-N-acetyl-D-glucosamine 2-epimerase, EC 5.1.3.14
   UDP-N-acetyl-alpha-D-glucosamine(2-) <=> UDP-N-acetyl-alpha-D-mannosamine  (intracellular)
   Genes: LIF_A1331

18. Phosphoenolpyruvate:UDP-N-acetyl-D-glucosamine 1-carboxyvinyl-transferase, EC 2.5.1.7
   UDP-N-acetyl-alpha-D-glucosamine(2-) + phosphoenolpyruvate <=> UDP-N-acetyl-3-O-(1-carboxylatovinyl)-alpha-D-glucosamine + phosphate  (intracellular)
   Genes: LIF_A3248

19. chitobiose N-acetylglucosaminohydrolase, EC 3.2.1.52
   N,N'-diacetylchitobiose + H2O <=> 2 N-acetyl-D-glucosamine  (intracellular)
   Genes: LIF_A2098

20. CDPglucose 4,6-hydro-lyase, EC 4.2.1.45
   CDP-4-dehydro-6-deoxy-D-glucose(2-) + H2O <=> CDP-D-glucose(2-)  (intracellular)
   Genes: LIF_A1318

21. phosphoenolpyruvate:N-acetyl-D-mannosamine-6-phosphate C-(1-carboxyvinyl)transferase (phosphate-hydrolysing, 2-carboxy-2-oxoethyl-forming), EC 2.5.1.56, 2.5.1.57
   N-acetyl-D-mannosamine-6-phosphate + H2O + phosphoenolpyruvate <=> N-acetylneuraminate-9-phosphate + phosphate  (intracellular)
   Genes: LIF_A1296 or LIF_A1300

22. alpha-D-Glucose 6-phosphate ketol-isomerase, EC 5.3.1.9
   beta-D-fructofuranose 6-phosphate(2-) <=> alpha-D-glucose 6-phosphate(2-)  (intracellular)
   Genes: LIF_A3108

23. ATP:alpha-D-glucose 6-phosphotransferase, EC 2.7.1.1, 2.7.1.2
   H(+) + alpha-D-glucose 6-phosphate(2-) + ADP <=> ATP + alpha-D-glucose  (intracellular)
   Genes: LIF_A1149

24. Polyphosphate:D-glucose 6-phosphotransferase, EC 2.7.1.63
   an oligophosphate + alpha-D-glucose <=> an oligophosphate + alpha-D-glucose 6-phosphate(2-)  (intracellular)
   Genes: LIF_A1149

25. L-glutamine:D-fructose-6-phosphate isomerase (deaminating), EC 2.6.1.16
   L-glutamine zwitterion + beta-D-fructofuranose 6-phosphate(2-) <=> 2-ammonio-2-deoxy-D-glucopyranose 6-phosphate(1-) + L-glutamate  (intracellular)
   Genes: LIF_A3043 or LIF_A1835

26. D-glucosamine-6-phosphate aminohydrolase (ketol isomerizing), EC 3.5.99.6
   H2O + 2-ammonio-2-deoxy-D-glucopyranose 6-phosphate(1-) <=> NH4(+) + beta-D-fructofuranose 6-phosphate(2-)  (intracellular)
   Genes: LIF_A1835 or LIF_A3043

Genes: LIF_A3108, LIF_A1752, LIF_A1149, LIF_B206, LIF_A1170, LIF_A0536, LIF_A3042, LIF_A1264, LIF_A3168, LIF_A1267, LIF_A1320, LIF_A3154, LIF_A3107, LIF_A3043, LIF_A1835, LIF_A1317, LIF_A1331, LIF_A1292, LIF_A1302, LIF_A3248, LIF_A3139, LIF_A1296, LIF_A1300, LIF_A2098, LIF_A1318

Subsystem: Amino sugar and nucleotide sugar metabolism